SRR9220692.asm1 (Gibbons-Lab/2021_microbiome_course_data): Glutamate metabolism
Organism: an organism or community that the file does not name
7 reactions and 13 genes.
The model file names no subsystems; reactions are grouped by the subsystem or pathway that their identifiers have in BiGG, VMH, KEGG or MetaCyc, so a group may be only a fragment of its pathway.

- N-Acetyl-D-glucosamine 1-phosphate + H+ + UTP <-> Diphosphate + UDP-N-acetyl-D-galactosamine in the cytosol. UDP N acetylglucosamine diphosphorylase (EC 2.7.7.23), encoded by k141_18_9. MetaNetX MNXR105047.
- ATP + L-Glutamate + Ammonium -> ADP + L-Glutamine + H+ + Phosphate in the cytosol. Glutamine synthetase (EC 6.3.1.2), encoded by k141_13_155 or k141_18_182. Rhea 16169, 16170; KEGG R00253; MetaNetX MNXR100024.
- L-Glutamine + H2O -> L-Glutamate + Ammonium in the cytosol. Glutaminase (EC 1.4.1.13, 1.4.7.1, 3.5.1.2, 3.5.1.38, 4.3.3.6, 6.3.4.2, 6.3.5.2, 6.3.5.4, 6.3.5.5), encoded by k141_19_250 or k141_19_322 or k141_19_79 or k141_19_80 or (k141_23_70 and k141_23_71). Rhea 15889, 15890; KEGG R00256; MetaNetX MNXR100030.
- L-Glutamate + H2O + NAD+ <-> 2-Oxoglutarate + H+ + NADH + Ammonium in the cytosol. Glutamate dehydrogenase  NAD (EC 1.4.1.2, 1.4.1.3, 1.4.1.4), encoded by k141_15_31. Rhea 15133, 15134; KEGG R00243; MetaNetX MNXR100085.
- L-Glutamate + H2O + NADP+ <-> 2-Oxoglutarate + H+ + NADPH + Ammonium in the cytosol. Glutamate dehydrogenase (NADP) (EC 1.4.1.13, 1.4.1.3, 1.4.1.4), encoded by k141_15_31 or (k141_15_69 and k141_19_321). Rhea 11612, 11613; KEGG R00248; MetaNetX MNXR100086.
- 2-Oxoglutarate + L-Glutamine + H+ + NADH -> 2 L-Glutamate + NAD+ in the cytosol. Glutamate synthase  NADH2 (EC 1.4.1.14), encoded by k141_19_321 or k141_19_322 or k141_9_19 or (k141_19_321 and k141_19_322). Rhea 13753, 13754; KEGG R00093; MetaNetX MNXR100289.
- 2-Oxoglutarate + L-Glutamine + H+ + NADPH -> 2 L-Glutamate + NADP+ in the cytosol. Glutamate synthase (NADPH) (EC 1.4.1.13), encoded by k141_19_321 or k141_19_322 or k141_9_19 or (k141_15_69 and k141_19_321) or (k141_19_321 and k141_19_322). Rhea 15501, 15502; KEGG R00114; MetaNetX MNXR100291.

Genes: k141_13_155, k141_18_182, k141_15_31, k141_15_69, k141_19_321, k141_19_250, k141_19_322, k141_19_79, k141_19_80, k141_23_70, k141_23_71, k141_9_19, k141_18_9